Organism: Saccharomyces cerevisiae
Category: Metabolite Pathway / Metabolic

Summary
The biosynthesis of cardiolipin (CL) begins in the endoplasmic reticulum. Glycerone phosphate interacts with an NADPH resulting in the release of NADP and glycerol 3-phosphate. Glycerol 3-phosphate reacts with glycerol-3-phosphate O-acyltransferase resulting in the release of 1-acyl-sn-glycerol 3-phosphate (lysophosphatidic acid or LysoPA). The resulting compound reacts with an acyl-CoA via lysophosphatidate acyltransferase, resulting in the release of a phosphatidic acid (PA or 1,2-diacyl-sn-glycerol 3-phosphate). Phosphatidic acid is transported to the mitochondrial outer membrane. Once in, it gets transported into the mitochondrial inner membrane. The phosphatidic acid reacts with cytidine triphosphate through a phosphatidate cytidyltransferase resulting in the release of a CDP-diacylglycerol (CDP-DG). The resulting compound reacts with a glycerol 3-phosphate through a CDP-diacylglycerol-glycerol-3-phosphate 3-phosphatidyltransferase resulting in the release of cytidine monophosphate and phosphatidylglycerophosphate (PGP). PGP reacts with phosphatidylglycerophosphatase GEP4 resulting in the release of phosphatidylglycerol (PG). PG reacts with a CDP-DG through a cardiolipin synthase resulting in the release of CL and cytidine monophosphate. Cardiolipin remodelling begins with the removal of an acyl chain to form 1-monolysocardiolipin (1-MLCL) via the lipase Cld1p. This is followed by the enzyme Taz1p transferring an acyl chain from a phospholipid (e.g. phosphatidylcholine) to reform cardiolipin.

Reactions
1. Hydrogen Ion + Glycerone phosphate + NADPH => NADP + Glycerol 3-phosphate
2. (2E)-Hexadecenoyl-CoA + Glycerol 3-phosphate => Coenzyme A + 1-palmitoylglycerol 3-phosphate; catalysed by Glycerol-3-phosphate O-acyltransferase (GPT2, SCT1)
3. Palmityl-CoA + 1-palmitoylglycerol 3-phosphate => Coenzyme A + PA(14:0/14:1(11Z)); catalysed by oleoyl-CoA: lysophosphatidate acyltransferase (LOA1, ALE1, TGL4, SLC1, TGL5)
4. Transport: PA(14:0/14:1(11Z)) [Mitochondrial Outer Membrane] => PA(14:0/14:1(11Z)) [Inner Membrane]; transporter: Ups1/Mdm35p heterodimer (UPS1, MDM35)
5. Transport: PA(14:0/14:1(11Z)) [Endoplasmic Reticulum] => PA(14:0/14:1(11Z)) [Mitochondrial Outer Membrane]; transporter: ERMES COMPLEX (MMM1, MDM12, MDM10, MDM34)
6. PA(14:0/14:1(11Z)) + Cytidine triphosphate + Hydrogen Ion => CDP-DG(14:0/14:1(11Z)) + Pyrophosphate; catalysed by Phosphatidate cytidylyltransferase (CDS1, TAM41); EC 2.7.7.41
7. CDP-DG(14:0/14:1(11Z)) + Glycerol 3-phosphate => Cytidine monophosphate + PGP(16:0/16:0) + Hydrogen Ion; catalysed by CDP-diacylglycerol--glycerol-3-phosphate 3-phosphatidyltransferase (PGS1); EC 2.7.8.5
8. Water + PGP(16:0/16:0) => PG(16:0/16:0) + Phosphate; catalysed by Phosphatidylglycerophosphatase GEP4, mitochondrial (GEP4); EC 3.1.3.27
9. CDP-DG(15:1(11Z)/27:0) + PG(16:0/16:0) => Cytidine monophosphate + Hydrogen Ion + CL(14:0/14:1(11Z)/15:1(11Z)/27:0); catalysed by Cardiolipin synthase (CMP-forming) (CRD1); EC 2.7.8.41
10. CL(14:0/14:1(11Z)/15:1(11Z)/27:0) => CL(14:0/14:1(11Z)/15:1(11Z)/27:0) (the change is not specified)
11. CL(14:0/14:1(11Z)/15:1(11Z)/27:0) => 1-MLCL(0:0/16:0/16:0/16:0); catalysed by lipase Cldp1 (CENPK1137D_3078)
12. 1-MLCL(0:0/16:0/16:0/16:0) => 2-MLCL(16:0/16:0/16:0/0:0)
13. 2-MLCL(16:0/16:0/16:0/0:0) => 2-MLCL(16:0/16:0/16:0/0:0) (the change is not specified)
14. 2-MLCL(16:0/16:0/16:0/0:0) => CL(14:0/14:1(11Z)/15:1(11Z)/27:0); catalysed by transacylase Taz1p (CENPK1137D_1833)

Proteins
Glycerol-3-phosphate O-acyltransferase 2 (GPT2, P36148); Glycerol-3-phosphate O-acyltransferase 1 (SCT1, P32784); acyl-CoA:lyso-phospholipid acyltransferase (ALE1, Q08548); Probable 1-acyl-sn-glycerol-3-phosphate acyltransferase (SLC1, P33333); Lipase 4 (TGL4, P36165); Lysophosphatidic acid:oleoyl-CoA acyltransferase 1 (LOA1, Q06508); Lipase 5 (TGL5, Q12043); CDP-diacylglycerol--glycerol-3-phosphate 3-phosphatidyltransferase (PGS1, P25578); Phosphatidate cytidylyltransferase, mitochondrial (TAM41, P53230); Phosphatidylglycerophosphatase GEP4, mitochondrial (GEP4, P38812); Protein UPS1, mitochondrial (UPS1, Q05776); Mitochondrial distribution and morphology protein 34 (MDM34, P53083); Phosphatidate cytidylyltransferase (CDS1, P38221); Mitochondrial distribution and morphology protein 35 (MDM35, O60200); Maintenance of mitochondrial morphology protein 1 (MMM1, P41800); Mitochondrial distribution and morphology protein 10 (MDM10, P18409); Mitochondrial distribution and morphology protein 12 (MDM12, Q92328); Cardiolipin synthase (CMP-forming) (CRD1, Q07560); lipase Cldp1 (CENPK1137D_3078, N1P9W4); transacylase Taz1p (CENPK1137D_1833, N1NWI7)

Metabolites
(2E)-Hexadecenoyl-CoA; 1-MLCL(0:0/16:0/16:0/16:0); 1-palmitoylglycerol 3-phosphate; 2-MLCL(16:0/16:0/16:0/0:0); CDP-DG(14:0/14:1(11Z)); CDP-DG(15:1(11Z)/27:0); CL(14:0/14:1(11Z)/15:1(11Z)/27:0); Coenzyme A; Cytidine monophosphate; Cytidine triphosphate; Glycerol 3-phosphate; Glycerone phosphate; Hydrogen Ion; NADP; NADPH; PA(14:0/14:1(11Z)); PG(16:0/16:0); PGP(16:0/16:0); Palmityl-CoA; Phosphate; Pyrophosphate; Water

References
PMID 8196651, PMID 7961476, PMID 15210723, PMID 7476212, PMID 8789261, PMID 9169874, PMID 11544256, PMID 8196765, PMID 24374639, PMID 7608137, PMID 1332308, PMID 8972579, PMID 8203164

Pathway: Cardiolipin Biosynthesis CL(14:0/14:1(11Z)/15:1(11Z)/27:0) (SMP0007464, PW008322)